# Biosynthesis of nucleotide sugars - Pseudomonas tolaasii
KEGG pathway ptol01250
Organism: Pseudomonas tolaasii (Prokaryotes > Bacteria > other Gammaproteobacteria > Pseudomonas)
Derived from the reference map by orthology, which does not show that the pathway is active here.
Only part of this genome's gene assignments is listed here.
Class: Pathway map

UDP-MurNAc biosynthesis, Fru-6P => UDP-MurNAc (module M00995, complete in this genome)
1. D-Fructose 6-phosphate => D-Glucosamine 6-phosphate. L-Glutamine + D-Fructose 6-phosphate <=> L-Glutamate + D-Glucosamine 6-phosphate (R00768, EC 2.6.1.16). Catalysed by glutamine---fructose-6-phosphate transaminase (isomerizing): I7845_19100, I7845_23645, glmS (I7845_28880).
2. D-Glucosamine 6-phosphate => alpha-D-Glucosamine 1-phosphate. alpha-D-Glucosamine 1-phosphate <=> D-Glucosamine 6-phosphate (R02060, EC 5.4.2.10). Catalysed by phosphoglucosamine mutase: glmM (I7845_24805).
3. alpha-D-Glucosamine 1-phosphate => N-Acetyl-alpha-D-glucosamine 1-phosphate. Acetyl-CoA + alpha-D-Glucosamine 1-phosphate <=> CoA + N-Acetyl-alpha-D-glucosamine 1-phosphate (R05332, EC 2.3.1.157). Catalysed by bifunctional UDP-N-acetylglucosamine pyrophosphorylase / glucosamine-1-phosphate N-acetyltransferase: I7845_15540, glmU (I7845_28890).
4. N-Acetyl-alpha-D-glucosamine 1-phosphate => UDP-N-acetyl-alpha-D-glucosamine. UTP + N-Acetyl-alpha-D-glucosamine 1-phosphate <=> Diphosphate + UDP-N-acetyl-alpha-D-glucosamine (R00416, EC 2.7.7.23). Catalysed by bifunctional UDP-N-acetylglucosamine pyrophosphorylase / glucosamine-1-phosphate N-acetyltransferase: I7845_15540, glmU.
5. UDP-N-acetyl-alpha-D-glucosamine => UDP-N-acetyl-3-(1-carboxyvinyl)-D-glucosamine. Phosphoenolpyruvate + UDP-N-acetyl-alpha-D-glucosamine <=> UDP-N-acetyl-3-(1-carboxyvinyl)-D-glucosamine + Orthophosphate (R00660, EC 2.5.1.7). Catalysed by UDP-N-acetylglucosamine 1-carboxyvinyltransferase: murA (I7845_04610).
6. UDP-N-acetyl-3-(1-carboxyvinyl)-D-glucosamine => UDP-N-acetylmuramate. UDP-N-acetylmuramate + NAD+ <=> UDP-N-acetyl-3-(1-carboxyvinyl)-D-glucosamine + NADH + H+ (R03191, EC 1.3.1.98). Catalysed by UDP-N-acetylmuramate dehydrogenase: murB (I7845_17395). Alternatively: UDP-N-acetylmuramate + NADP+ <=> UDP-N-acetyl-3-(1-carboxyvinyl)-D-glucosamine + NADPH + H+ (R03192, EC 1.3.1.98). Catalysed by UDP-N-acetylmuramate dehydrogenase: murB.

dTDP-L-Rha biosynthesis, Glc-1P => dTDP-L-Rha (module M00793, complete in this genome)
1. D-Glucose 1-phosphate => dTDP-glucose. dTTP + D-Glucose 1-phosphate <=> Diphosphate + dTDP-glucose (R02328, EC 2.7.7.24). Catalysed by glucose-1-phosphate thymidylyltransferase: rfbA (I7845_21055), rfbA (I7845_21130).
2. dTDP-glucose => dTDP-4-oxo-6-deoxy-D-glucose. dTDP-glucose <=> dTDP-4-oxo-6-deoxy-D-glucose + H2O (R06513, EC 4.2.1.46). Catalysed by dTDP-glucose 4,6-dehydratase: rfbB (I7845_01400), rfbB (I7845_21140).
3. dTDP-4-oxo-6-deoxy-D-glucose <=> dTDP-4-dehydro-beta-L-rhamnose (R06514, EC 5.1.3.13). Catalysed by dTDP-4-dehydrorhamnose 3,5-epimerase: rfbC (I7845_21050), rfbC (I7845_21125).
4. dTDP-4-dehydro-beta-L-rhamnose => dTDP-L-rhamnose. dTDP-L-rhamnose + NADP+ <=> dTDP-4-dehydro-beta-L-rhamnose + NADPH + H+ (R02777, EC 1.1.1.133). Catalysed by dTDP-4-dehydrorhamnose reductase: rfbD (I7845_21060), rfbD (I7845_21135), I7845_25740.

UDP-Glc biosynthesis, Glc => UDP-Glc (module M00549, complete in this genome)
1. alpha-D-Glucose => alpha-D-Glucose 6-phosphate. ATP + alpha-D-Glucose <=> ADP + alpha-D-Glucose 6-phosphate (R01786, EC 2.7.1.2). Catalysed by glucokinase: I7845_23330.
2. alpha-D-Glucose 6-phosphate => D-Glucose 1-phosphate. D-Glucose 1-phosphate <=> alpha-D-Glucose 6-phosphate (R00959, EC 5.4.2.2). Catalysed by phosphoglucomutase: I7845_15375; phosphomannomutase / phosphoglucomutase: I7845_28220.
3. D-Glucose 1-phosphate => UDP-glucose. UTP + D-Glucose 1-phosphate <=> Diphosphate + UDP-glucose (R00289, EC 2.7.7.9). Catalysed by UTP--glucose-1-phosphate uridylyltransferase: galU (I7845_14400).

UDP-QuiNAc biosynthesis, UDP-GlcNAc => UDP-QuiNAc (module M01009, complete in this genome)
1. UDP-N-acetyl-alpha-D-glucosamine => UDP-2-acetamido-4-dehydro-2,6-dideoxyglucose. UDP-N-acetyl-alpha-D-glucosamine <=> UDP-2-acetamido-4-dehydro-2,6-dideoxyglucose + H2O (R10266, EC 4.2.1.135). Catalysed by UDP-N-acetylglucosamine 4,6-dehydratase: I7845_08150.
2. UDP-2-acetamido-4-dehydro-2,6-dideoxyglucose => UDP-2-acetamido-2,6-dideoxy-alpha-D-glucose. UDP-2-acetamido-4-dehydro-2,6-dideoxyglucose + NADPH + H+ <=> UDP-2-acetamido-2,6-dideoxy-alpha-D-glucose + NADP+ (R12556, EC 1.1.1.426). Catalysed by UDP-N-acetyl-alpha-D-quinovosamine dehydrogenase: I7845_08105. Alternatively: UDP-2-acetamido-4-dehydro-2,6-dideoxyglucose + NADH + H+ <=> UDP-2-acetamido-2,6-dideoxy-alpha-D-glucose + NAD+ (R12760, EC 1.1.1.426). Catalysed by UDP-N-acetyl-alpha-D-quinovosamine dehydrogenase: I7845_08105.

GDP-Man biosynthesis, Fru-6P => GDP-Man (module M01000, complete in this genome)
1. D-Fructose 6-phosphate <=> D-Mannose 6-phosphate. D-Mannose 6-phosphate <=> D-Fructose 6-phosphate (R00772, EC 5.3.1.8). Catalysed by mannose-1-phosphate guanylyltransferase / mannose-6-phosphate isomerase: I7845_04990, I7845_09615.
2. D-Mannose 6-phosphate <=> D-Mannose 1-phosphate (R01818, EC 5.4.2.8). Catalysed by phosphomannomutase / phosphoglucomutase: I7845_28220.
3. D-Mannose 1-phosphate => GDP-mannose. GTP + D-Mannose 1-phosphate <=> Diphosphate + GDP-mannose (R00885, EC 2.7.7.13). Catalysed by mannose-1-phosphate guanylyltransferase / mannose-6-phosphate isomerase: I7845_04990, I7845_09615.

CMP-KDO biosynthesis, ribulose-5P => CMP-KDO (module M00063, complete in this genome)
1. D-Ribulose 5-phosphate => D-Arabinose 5-phosphate. Reaction R01530.
2. D-Arabinose 5-phosphate => 3-Deoxy-D-manno-octulosonate 8-phosphate. 3-Deoxy-D-manno-octulosonate 8-phosphate + Orthophosphate <=> Phosphoenolpyruvate + D-Arabinose 5-phosphate + H2O (R03254, EC 2.5.1.55). Catalysed by 2-dehydro-3-deoxyphosphooctonate aldolase (KDO 8-P synthase): kdsA (I7845_06410).
3. 3-Deoxy-D-manno-octulosonate 8-phosphate => 3-Deoxy-D-manno-octulosonate. Reaction R03350.
4. 3-Deoxy-D-manno-octulosonate => CMP-3-deoxy-D-manno-octulosonate. CTP + 3-Deoxy-D-manno-octulosonate <=> Diphosphate + CMP-3-deoxy-D-manno-octulosonate (R03351, EC 2.7.7.38). Catalysed by 3-deoxy-manno-octulosonate cytidylyltransferase (CMP-KDO synthetase): kdsB (I7845_17405).

UDP-ManNAcA biosynthesis, UDP-GlcNAc => UDP-ManNAcA (module M01014, complete in this genome)
1. UDP-N-acetyl-alpha-D-glucosamine <=> UDP-N-acetyl-D-mannosamine (R00420, EC 5.1.3.14). Catalysed by UDP-N-acetylglucosamine 2-epimerase (non-hydrolysing): wecB (I7845_08145).
2. UDP-N-acetyl-D-mannosamine => UDP-N-acetyl-D-mannosaminouronate. UDP-N-acetyl-D-mannosamine + 2 NAD+ + H2O <=> UDP-N-acetyl-D-mannosaminouronate + 2 NADH + 2 H+ (R03317, EC 1.1.1.336). Catalysed by UDP-N-acetyl-D-mannosaminuronic acid dehydrogenase: wecC (I7845_08140).

ADP-LDmanHep biosynthesis, sedoheptulose-7P => ADP-LDmanHep (module M00064, partly present)
1. Sedoheptulose 7-phosphate => D-glycero-beta-D-manno-Heptose 7-phosphate. Reaction R05645.
2. D-glycero-beta-D-manno-Heptose 7-phosphate => D-glycero-beta-D-manno-Heptose 1,7-bisphosphate. ATP + D-glycero-beta-D-manno-Heptose 7-phosphate <=> ADP + D-glycero-beta-D-manno-Heptose 1,7-bisphosphate (R05646, EC 2.7.1.167). Catalysed by D-beta-D-heptose 7-phosphate kinase / D-beta-D-heptose 1-phosphate adenosyltransferase: hldE (I7845_02505).
3. D-glycero-beta-D-manno-Heptose 1,7-bisphosphate => D-glycero-beta-D-manno-Heptose 1-phosphate. D-glycero-beta-D-manno-Heptose 1,7-bisphosphate + H2O <=> D-glycero-beta-D-manno-Heptose 1-phosphate + Orthophosphate (R05647, EC 3.1.3.82). Catalysed by D-glycero-D-manno-heptose 1,7-bisphosphate phosphatase: gmhB (I7845_00050).
4. D-glycero-beta-D-manno-Heptose 1-phosphate => ADP-D-glycero-beta-D-manno-heptose. ATP + D-glycero-beta-D-manno-Heptose 1-phosphate <=> Diphosphate + ADP-D-glycero-beta-D-manno-heptose (R05644, EC 2.7.7.70). Catalysed by D-beta-D-heptose 7-phosphate kinase / D-beta-D-heptose 1-phosphate adenosyltransferase: hldE.
5. ADP-D-glycero-beta-D-manno-heptose => ADP-L-glycero-beta-D-manno-heptose. Reaction R05176.

Und-P-alpha-L-Ara4N biosynthesis, UDP-Glc => UDP-L-Ara4FN => Und-P-alpha-L-Ara4N (module M00761, partly present)
1. UDP-glucose => UDP-glucuronate. UDP-glucose + H2O + 2 NAD+ <=> UDP-glucuronate + 2 NADH + 2 H+ (R00286, EC 1.1.1.22). Catalysed by UDPglucose 6-dehydrogenase: I7845_14175.
2. UDP-glucuronate => UDP-L-Ara4O. UDP-glucuronate + NAD+ <=> UDP-L-Ara4O + CO2 + NADH + H+ (R07658, EC 1.1.1.305). Catalysed by UDP-4-amino-4-deoxy-L-arabinose formyltransferase / UDP-glucuronic acid dehydrogenase (UDP-4-keto-hexauronic acid decarboxylating): arnA (I7845_14150).
3. UDP-L-Ara4O => UDP-L-Ara4N. Reaction R07659.
4. UDP-L-Ara4N => UDP-L-Ara4FN. 10-Formyltetrahydrofolate + UDP-L-Ara4N <=> Tetrahydrofolate + UDP-L-Ara4FN (R07660, EC 2.1.2.13). Catalysed by UDP-4-amino-4-deoxy-L-arabinose formyltransferase / UDP-glucuronic acid dehydrogenase (UDP-4-keto-hexauronic acid decarboxylating): arnA.
5. UDP-L-Ara4FN => Undecaprenyl phosphate alpha-L-Ara4FN. UDP-L-Ara4FN + di-trans,poly-cis-Undecaprenyl phosphate <=> Undecaprenyl phosphate alpha-L-Ara4FN + UDP (R07661, EC 2.4.2.53). Catalysed by undecaprenyl-phosphate 4-deoxy-4-formamido-L-arabinose transferase: arnC (I7845_14145).
6. Undecaprenyl phosphate alpha-L-Ara4FN => Undecaprenyl phosphate alpha-L-Ara4N. Reaction R07662.

Further reactions
CDP-4-dehydro-6-deoxy-D-glucose => CDP-4-dehydro-3,6-dideoxy-D-glucose. CDP-4-dehydro-3,6-dideoxy-D-glucose + NAD+ + H2O <=> CDP-4-dehydro-6-deoxy-D-glucose + NADH + H+ (R03391, EC 1.17.1.1). Catalysed by CDP-4-dehydro-6-deoxyglucose reductase, E3: I7845_27820.
CDP-4-dehydro-6-deoxy-D-glucose => CDP-4-dehydro-3,6-dideoxy-D-glucose. CDP-4-dehydro-3,6-dideoxy-D-glucose + NADP+ + H2O <=> CDP-4-dehydro-6-deoxy-D-glucose + NADPH + H+ (R03392, EC 1.17.1.1). Catalysed by CDP-4-dehydro-6-deoxyglucose reductase, E3: I7845_27820.
D-glycero-alpha-D-manno-Heptose 1,7-bisphosphate => D-glycero-alpha-D-manno-Heptose 1-phosphate. D-glycero-alpha-D-manno-Heptose 1,7-bisphosphate + H2O <=> D-glycero-alpha-D-manno-Heptose 1-phosphate + Orthophosphate (R09771, EC 3.1.3.83). Catalysed by D-glycero-D-manno-heptose 1,7-bisphosphate phosphatase: gmhB.
N-Acetylmuramic acid 6-phosphate => N-Acetylmuramate. N-Acetylmuramic acid 6-phosphate + H2O <=> N-Acetylmuramate + Orthophosphate (R11785, EC 3.1.3.105). Catalysed by N-acetyl-D-muramate 6-phosphate phosphatase: mupP (I7845_08035).
UDP-glucose <=> UDP-alpha-D-galactose (R00291, EC 5.1.3.2). Catalysed by UDP-glucose 4-epimerase: I7845_02510.
alpha-D-Glucose 6-phosphate <=> D-Fructose 6-phosphate (R13199, EC 5.3.1.9). Catalysed by glucose-6-phosphate isomerase: pgi (I7845_24725).
D-Fructose => D-Fructose 6-phosphate. ATP + D-Fructose <=> ADP + D-Fructose 6-phosphate (R00760, EC 2.7.1.4). Catalysed by fructokinase: I7845_12270.

Modules complete in this genome
CMP-KDO biosynthesis, ribulose-5P => CMP-KDO (M00063)
UDP-Glc biosynthesis, Glc => UDP-Glc (M00549)
dTDP-L-Rha biosynthesis, Glc-1P => dTDP-L-Rha (M00793)
UDP-GlcNAc biosynthesis, prokaryotes, Fru-6P => UDP-GlcNAc (M00909)
UDP-MurNAc biosynthesis, Fru-6P => UDP-MurNAc (M00995)
UDP-QuiNAc biosynthesis, UDP-GlcNAc => UDP-QuiNAc (M01009)
UDP-ManNAcA biosynthesis, UDP-GlcNAc => UDP-ManNAcA (M01014)
UDP-MurNAc biosynthesis, anhMurNAc => UDP-MurNAc (M00996)
GDP-Man biosynthesis, Fru-6P => GDP-Man (M01000)
